Pathway: Metabolic pathways - Brevibacterium sp. CS2 (part 4 of 6)
KEGG pathway bri01100
Organism: Brevibacterium sp. CS2 (Prokaryotes > Bacteria > Actinomycetota > Brevibacterium)
The steps and any description are KEGG's general ones. This genome's genes are matched to them by orthology.

[Further reactions]
2-Oxoglutarate <=> L-Glutamate. L-Glutamate + NADP+ + H2O <=> 2-Oxoglutarate + Ammonia + NADPH + H+ (R00248, EC 1.4.1.13, 1.4.1.4). Catalysed by glutamate dehydrogenase (NADP+): FDF13_07620; glutamate synthase (NADPH) large chain: gltB (FDF13_11660); glutamate synthase (NADPH) small chain: FDF13_11655.
D-Erythrose 4-phosphate + Glycerone phosphate <=> Sedoheptulose 1,7-bisphosphate. Sedoheptulose 1,7-bisphosphate <=> Glycerone phosphate + D-Erythrose 4-phosphate (R01829, EC 4.1.2.13). Catalysed by fructose-bisphosphate aldolase, class I: FDF13_14430; fructose-bisphosphate aldolase, class II: fbaA.
GTP <=> Formamidopyrimidine nucleoside triphosphate. GTP + H2O <=> Formamidopyrimidine nucleoside triphosphate (R00428, EC 3.5.4.16). Catalysed by GTP cyclohydrolase IA: folE (FDF13_00990).
Formamidopyrimidine nucleoside triphosphate <=> 2,5-Diaminopyrimidine nucleoside triphosphate. Formamidopyrimidine nucleoside triphosphate + H2O <=> 2,5-Diaminopyrimidine nucleoside triphosphate + Formate (R05046, EC 3.5.4.16). Catalysed by GTP cyclohydrolase IA: folE.
2,5-Diaminopyrimidine nucleoside triphosphate <=> 2,5-Diamino-6-(5'-triphosphoryl-3',4'-trihydroxy-2'-oxopentyl)-amino-4-oxopyrimidine (R05048, EC 3.5.4.16). Catalysed by GTP cyclohydrolase IA: folE.
2,5-Diamino-6-(5'-triphosphoryl-3',4'-trihydroxy-2'-oxopentyl)-amino-4-oxopyrimidine <=> 7,8-Dihydroneopterin 3'-triphosphate. 7,8-Dihydroneopterin 3'-triphosphate + H2O <=> 2,5-Diamino-6-(5'-triphosphoryl-3',4'-trihydroxy-2'-oxopentyl)-amino-4-oxopyrimidine (R04639, EC 3.5.4.16). Catalysed by GTP cyclohydrolase IA: folE.
7,8-Dihydroneopterin <=> 6-(Hydroxymethyl)-7,8-dihydropterin. 7,8-Dihydroneopterin <=> Glycolaldehyde + 6-(Hydroxymethyl)-7,8-dihydropterin (R03504, EC 4.1.2.25). Catalysed by dihydroneopterin aldolase / 2-amino-4-hydroxy-6-hydroxymethyldihydropteridine diphosphokinase: folK (FDF13_00980).
6-(Hydroxymethyl)-7,8-dihydropterin <=> 6-Hydroxymethyl-7,8-dihydropterin diphosphate. ATP + 6-(Hydroxymethyl)-7,8-dihydropterin <=> AMP + 6-Hydroxymethyl-7,8-dihydropterin diphosphate (R03503, EC 2.7.6.3). Catalysed by dihydroneopterin aldolase / 2-amino-4-hydroxy-6-hydroxymethyldihydropteridine diphosphokinase: folK.
6-(Hydroxymethyl)-7,8-dihydropterin <=> Dihydropteroate. 6-(Hydroxymethyl)-7,8-dihydropterin + 4-Aminobenzoate <=> Dihydropteroate + H2O (R03066, EC 2.5.1.15). Catalysed by dihydropteroate synthase: folP (FDF13_00985).
6-Hydroxymethyl-7,8-dihydropterin diphosphate <=> Dihydropteroate. 6-Hydroxymethyl-7,8-dihydropterin diphosphate + 4-Aminobenzoate <=> Diphosphate + Dihydropteroate (R03067, EC 2.5.1.15). Catalysed by dihydropteroate synthase: folP.
Dihydropteroate <=> Dihydrofolate. ATP + Dihydropteroate + L-Glutamate <=> ADP + Orthophosphate + Dihydrofolate (R02237, EC 6.3.2.12, 6.3.2.17). Catalysed by dihydrofolate synthase / folylpolyglutamate synthase: FDF13_09650.
S-Adenosylmethioninamine <=> 5'-Methylthioadenosine. S-Adenosylmethioninamine + Putrescine <=> 5'-Methylthioadenosine + Spermidine (R01920, EC 2.5.1.16). Catalysed by spermidine synthase: FDF13_01385.
5'-Methylthioadenosine <=> S-Methyl-5-thio-D-ribose 1-phosphate. 5'-Methylthioadenosine + Orthophosphate <=> Adenine + S-Methyl-5-thio-D-ribose 1-phosphate (R01402, EC 2.4.2.28). Catalysed by purine-nucleoside/S-methyl-5'-thioadenosine phosphorylase / adenosine deaminase: pgeF.
Uroporphyrinogen III <=> Precorrin 2. 2 S-Adenosyl-L-methionine + Uroporphyrinogen III <=> 2 S-Adenosyl-L-homocysteine + Precorrin 2 (R03194, EC 2.1.1.107). Catalysed by uroporphyrinogen III methyltransferase / synthase: FDF13_00765.
Geranylgeranyl diphosphate <=> Prephytoene diphosphate. 2 Geranylgeranyl diphosphate <=> Diphosphate + Prephytoene diphosphate (R02065, EC 2.5.1.32). Catalysed by 15-cis-phytoene synthase: FDF13_02190.
Prephytoene diphosphate <=> 15-cis-Phytoene. Prephytoene diphosphate <=> Diphosphate + 15-cis-Phytoene (R04218, EC 2.5.1.32). Catalysed by 15-cis-phytoene synthase: FDF13_02190.
(1R,10aS)-1,4,10,10a-Tetrahydrophenazine-1-carboxylate <=> (10aS)-10,10a-Dihydrophenazine-1-carboxylate. (1R,10aS)-1,4,10,10a-Tetrahydrophenazine-1-carboxylate + Oxygen <=> (10aS)-10,10a-Dihydrophenazine-1-carboxylate + Hydrogen peroxide (R11491, EC 1.10.3.16). Catalysed by dihydrophenazinedicarboxylate synthase: pdxH (FDF13_09775).
Dolichyl phosphate D-mannose + [Protein]-L-serine <=> (Man)1 (Ser/Thr)1. Dolichyl phosphate D-mannose + [Protein]-L-serine <=> Dolichyl phosphate + G13027 (R07620, EC 2.4.1.109). Catalysed by dolichyl-phosphate-mannose-protein mannosyltransferase: FDF13_06755.
5-Aminopentanoate <=> 5-Oxopentanoate. 5-Aminopentanoate + 2-Oxoglutarate <=> 5-Oxopentanoate + L-Glutamate (R02274, EC 2.6.1.48). Catalysed by 4-aminobutyrate aminotransferase / (S)-3-amino-2-methylpropionate transaminase / 5-aminovalerate transaminase: gabT.
5-Oxopentanoate <=> Glutarate. 5-Oxopentanoate + NAD+ + H2O <=> Glutarate + NADH + H+ (R02401, EC 1.2.1.20). Catalysed by succinate-semialdehyde dehydrogenase / glutarate-semialdehyde dehydrogenase: FDF13_04350, FDF13_06420, FDF13_06585, FDF13_13975.
Glutaryl-CoA <=> Crotonoyl-CoA. Glutaryl-CoA + Electron-transferring flavoprotein <=> Crotonoyl-CoA + Reduced electron-transferring flavoprotein + CO2 (R02488, EC 1.3.8.6). Catalysed by glutaryl-CoA dehydrogenase: FDF13_12275, FDF13_13620.
L-2-Aminoadipate 6-semialdehyde <=> L-2-Aminoadipate (R13037). Catalysed by L-aminoadipate-semialdehyde dehydrogenase: FDF13_00900.
L-2-Aminoadipate <=> 2-Oxoadipate. L-2-Aminoadipate + 2-Oxoglutarate <=> 2-Oxoadipate + L-Glutamate (R01939, EC 2.6.1.39). Catalysed by 2-aminoadipate transaminase: FDF13_01495, FDF13_02590, FDF13_02860.
D-Glycerate <=> 2-Phospho-D-glycerate. D-Glycerate + ATP <=> 2-Phospho-D-glycerate + ADP (R08572, EC 2.7.1.165). Catalysed by glycerate 2-kinase: FDF13_02530.
alpha-D-Glucose 6-phosphate <=> beta-D-Glucose 6-phosphate (R02739, EC 5.1.3.15, 5.3.1.9). Catalysed by glucose-6-phosphate 1-epimerase: FDF13_04650; glucose-6-phosphate isomerase: FDF13_11510.
Glycolate + Oxygen <=> Glyoxylate + Hydrogen peroxide (R00475, EC 1.1.3.15). Catalysed by glycolate dehydrogenase FAD-linked subunit: FDF13_01480, FDF13_13430, FDF13_13655.
Glyoxylate + L-Glutamate <=> 2-Oxoglutarate + Glycine. Glycine + 2-Oxoglutarate <=> Glyoxylate + L-Glutamate (R00372, EC 2.6.1.-). Catalysed by 2-aminoadipate transaminase: FDF13_01495, FDF13_02590, FDF13_02860.
Glyoxylate <=> Glycine. L-Alanine + Glyoxylate <=> Pyruvate + Glycine (R00369, EC 2.6.1.-). Catalysed by 2-aminoadipate transaminase: FDF13_01495, FDF13_02590, FDF13_02860.
Malonyl-[acp] methyl ester <=> 3-Ketoglutaryl-[acp] methyl ester. Malonyl-[acp] methyl ester + Malonyl-[acyl-carrier protein] <=> 3-Ketoglutaryl-[acp] methyl ester + CO2 + Acyl-carrier protein (R10115, EC 2.3.1.179). Catalysed by 3-oxoacyl-[acyl-carrier-protein] synthase II: FDF13_01755, FDF13_10495.
3-Ketoglutaryl-[acp] methyl ester <=> 3-Hydroxyglutaryl-[acp] methyl ester. 3-Ketoglutaryl-[acp] methyl ester + NADPH + H+ <=> 3-Hydroxyglutaryl-[acp] methyl ester + NADP+ (R10116, EC 1.1.1.100). Catalysed by 3-oxoacyl-[acyl-carrier protein] reductase: FDF13_03635, FDF13_04835, fabG, FDF13_10285, FDF13_11265, FDF13_11385, FDF13_12925, FDF13_13970.
Glutaryl-[acp] methyl ester <=> 3-Ketopimeloyl-[acp] methyl ester. Glutaryl-[acp] methyl ester + Malonyl-[acyl-carrier protein] <=> 3-Ketopimeloyl-[acp] methyl ester + CO2 + Acyl-carrier protein (R10119, EC 2.3.1.179). Catalysed by 3-oxoacyl-[acyl-carrier-protein] synthase II: FDF13_01755, FDF13_10495.
3-Ketopimeloyl-[acp] methyl ester <=> 3-Hydroxypimeloyl-[acp] methyl ester. 3-Ketopimeloyl-[acp] methyl ester + NADPH + H+ <=> 3-Hydroxypimeloyl-[acp] methyl ester + NADP+ (R10120, EC 1.1.1.100). Catalysed by 3-oxoacyl-[acyl-carrier protein] reductase: FDF13_03635, FDF13_04835, fabG, FDF13_10285, FDF13_11265, FDF13_11385, FDF13_12925, FDF13_13970.
UDP-glucose <=> UDP-glucuronate. UDP-glucose + H2O + 2 NAD+ <=> UDP-glucuronate + 2 NADH + 2 H+ (R00286, EC 1.1.1.22). Catalysed by UDPglucose 6-dehydrogenase: FDF13_12155.
Xylitol <=> D-Xylulose. Xylitol + NAD+ <=> D-Xylulose + NADH + H+ (R01896, EC 1.1.1.14). Catalysed by L-iditol 2-dehydrogenase: FDF13_06525.
trans-Cinnamate <=> cis-3-(3-Carboxyethenyl)-3,5-cyclohexadiene-1,2-diol. trans-Cinnamate + Oxygen + NADH + H+ <=> cis-3-(3-Carboxyethenyl)-3,5-cyclohexadiene-1,2-diol + NAD+ (R06783, EC 1.14.12.19). Catalysed by 3-phenylpropionate/trans-cinnamate dioxygenase ferredoxin reductase component: FDF13_03720, FDF13_05315; 3-phenylpropionate/trans-cinnamate dioxygenase ferredoxin component: FDF13_11445.
2-(1,2-Epoxy-1,2-dihydrophenyl)acetyl-CoA <=> 2-Oxepin-2(3H)-ylideneacetyl-CoA (R09837, EC 5.3.3.18). Catalysed by 2-(1,2-epoxy-1,2-dihydrophenyl)acetyl-CoA isomerase: FDF13_04945.
3-Oxo-5,6-dehydrosuberyl-CoA <=> 5-Carboxy-2-pentenoyl-CoA. 3-Oxo-5,6-dehydrosuberyl-CoA + CoA <=> 5-Carboxy-2-pentenoyl-CoA + Acetyl-CoA (R09839, EC 2.3.1.223). Catalysed by 2-(1,2-epoxy-1,2-dihydrophenyl)acetyl-CoA isomerase: FDF13_04945.
5-Carboxy-2-pentenoyl-CoA <=> (3S)-3-Hydroxyadipyl-CoA. 5-Carboxy-2-pentenoyl-CoA + H2O <=> (3S)-3-Hydroxyadipyl-CoA (R06942, EC 4.2.1.17). Catalysed by enoyl-CoA hydratase: FDF13_07580.
(3S)-3-Hydroxyadipyl-CoA <=> 3-Oxoadipyl-CoA. (3S)-3-Hydroxyadipyl-CoA + NAD+ <=> 3-Oxoadipyl-CoA + NADH + H+ (R06941, EC 1.1.1.157). Catalysed by 3-hydroxybutyryl-CoA dehydrogenase: FDF13_10945.
3-Oxoadipyl-CoA <=> Succinyl-CoA. Succinyl-CoA + Acetyl-CoA <=> CoA + 3-Oxoadipyl-CoA (R00829, EC 2.3.1.16). Catalysed by acetyl-CoA acyltransferase: FDF13_12910, FDF13_02465, FDF13_06500.
Nicotinate D-ribonucleotide <=> Deamino-NAD+. ATP + Nicotinate D-ribonucleotide <=> Diphosphate + Deamino-NAD+ (R03005, EC 2.7.7.18). Catalysed by nicotinate-nucleotide adenylyltransferase: FDF13_09720.
Deamino-NAD+ <=> NAD+. ATP + Deamino-NAD+ + Ammonia <=> AMP + Diphosphate + NAD+ (R00189, EC 6.3.1.5). Catalysed by NAD+ synthase: nadE (FDF13_12175).
D-Mannose 6-phosphate <=> D-Mannose 1-phosphate (R01818, EC 5.4.2.8). Catalysed by phosphomannomutase: FDF13_07245, manB (FDF13_08165).
L-Galactose <=> L-Galactono-1,4-lactone. L-Galactose + NAD+ <=> L-Galactono-1,4-lactone + NADH + H+ (R07675, EC 1.1.1.122). Catalysed by D-threo-aldose 1-dehydrogenase: FDF13_08190.
Pyruvate <=> L-Alanine. L-Alanine + 2-Oxoglutarate <=> Pyruvate + L-Glutamate (R00258, EC 2.6.1.2). Catalysed by alanine-synthesizing transaminase: FDF13_04225.
(6Z,9Z,12Z,15Z,18Z,21Z)-Tetracosahexaenoyl-CoA => (2E,6Z,9Z,12Z,15Z,18Z,21Z)-Tetracosaheptaenoyl-CoA. (6Z,9Z,12Z,15Z,18Z,21Z)-Tetracosahexaenoyl-CoA + Oxygen <=> (2E,6Z,9Z,12Z,15Z,18Z,21Z)-Tetracosaheptaenoyl-CoA + Hydrogen peroxide (R07934, EC 1.3.3.6). Catalysed by acyl-CoA oxidase: FDF13_11280.
(6Z,9Z,12Z,15Z,18Z)-Tetracosapentaenoyl-CoA => (2E,6Z,9Z,12Z,15Z,18Z)-Tetracosahexaenoyl-CoA. (6Z,9Z,12Z,15Z,18Z)-Tetracosapentaenoyl-CoA + Oxygen <=> (2E,6Z,9Z,12Z,15Z,18Z)-Tetracosahexaenoyl-CoA + Hydrogen peroxide (R07950, EC 1.3.3.6). Catalysed by acyl-CoA oxidase: FDF13_11280.
N-Acetyl-L-citrulline <=> L-Citrulline. N-Acetyl-L-citrulline + H2O <=> Acetate + L-Citrulline (R09107, EC 3.5.1.16). Catalysed by acetylornithine deacetylase: FDF13_05095.
Anthraniloyl-CoA <=> 2-Methylquinolin-4-ol. Anthraniloyl-CoA + 2 Malonyl-CoA <=> 2-Methylquinolin-4-ol + 3 CO2 + 3 CoA (R12049, EC 2.3.1.-). Catalysed by acyl carrier protein: FDF13_10500.
Indoleglycerol phosphate <=> Indole. Indoleglycerol phosphate <=> Indole + D-Glyceraldehyde 3-phosphate (R02340, EC 4.2.1.20). Catalysed by tryptophan synthase alpha chain: FDF13_11670; tryptophan synthase beta chain: trpB.
Acetate <=> Acetyl-CoA. ATP + Acetate + CoA <=> AMP + Diphosphate + Acetyl-CoA (R00235, EC 6.2.1.1). Catalysed by acetyl-CoA synthetase: acs (FDF13_01260), FDF13_04010, acs (FDF13_09855).
2-Oxo-3-hydroxy-4-phosphobutanoate <=> O-Phospho-4-hydroxy-L-threonine. O-Phospho-4-hydroxy-L-threonine + 2-Oxoglutarate <=> 2-Oxo-3-hydroxy-4-phosphobutanoate + L-Glutamate (R05085, EC 2.6.1.52). Catalysed by phosphoserine aminotransferase: FDF13_06310.
Pyridoxine phosphate <=> Pyridoxal phosphate. Pyridoxine phosphate + Oxygen <=> Hydrogen peroxide + Pyridoxal phosphate (R00278, EC 1.4.3.5). Catalysed by pyridoxamine 5'-phosphate oxidase: pdxH (FDF13_06315).
Thiamin monophosphate <=> Thiamine. Thiamin monophosphate + H2O <=> Thiamine + Orthophosphate (R02135, EC 3.1.3.100). Catalysed by ribosome biogenesis GTPase / thiamine phosphate phosphatase: rsgA (FDF13_09270).
2-trans,6-trans-Farnesal <=> Farnesoic acid. 2-trans,6-trans-Farnesal + NAD+ + H2O <=> Farnesoic acid + NADH + H+ (R08146, EC 1.2.1.3). Catalysed by aldehyde dehydrogenase (NAD+): FDF13_05535, FDF13_06180.
3-Ureidopropionate <=> beta-Alanine. 3-Ureidopropionate + H2O <=> beta-Alanine + CO2 + Ammonia (R00905, EC 3.5.1.6). Catalysed by beta-ureidopropionase / N-carbamoyl-L-amino-acid hydrolase: FDF13_05735.
(R)-3-Ureidoisobutyrate <=> (R)-3-Amino-2-methylpropanoate. (R)-3-Ureidoisobutyrate + H2O <=> (R)-3-Amino-2-methylpropanoate + CO2 + Ammonia (R04666, EC 3.5.1.6). Catalysed by beta-ureidopropionase / N-carbamoyl-L-amino-acid hydrolase: FDF13_05735.
L-Threonine <=> 2-Oxobutanoate. L-Threonine <=> 2-Oxobutanoate + Ammonia (R00996, EC 4.3.1.19). Catalysed by threonine dehydratase: ilvA, FDF13_08460.
N-Acetyl-D-mannosamine 6-phosphate <=> N-Acetylneuraminate 9-phosphate. N-Acetylneuraminate 9-phosphate + Orthophosphate <=> N-Acetyl-D-mannosamine 6-phosphate + Phosphoenolpyruvate + H2O (R04435, EC 2.5.1.56). Catalysed by N-acetylneuraminate synthase: FDF13_06745.
Ammonia <=> L-Glutamine. ATP + L-Glutamate + Ammonia <=> ADP + Orthophosphate + L-Glutamine (R00253, EC 6.3.1.2). Catalysed by glutamine synthetase: FDF13_10750, glnA (FDF13_10790).
Very-long-chain acyl-CoA <=> Very-long-chain alpha-carboxyacyl-CoA. ATP + Very-long-chain acyl-CoA + HCO3- <=> ADP + Orthophosphate + Very-long-chain alpha-carboxyacyl-CoA (R13256, EC 6.4.1.-). Catalysed by acetyl-CoA/propionyl-CoA/long-chain acyl-CoA carboxylase, biotin carboxylase, biotin carboxyl carrier protein: FDF13_08355; propionyl-CoA/long-chain acyl-CoA carboxylase carboxyl transferase subunit: FDF13_07940.
Trehalose monomycolate <=> Trehalose dimycolate. 2 Trehalose monomycolate <=> alpha,alpha-Trehalose + Trehalose dimycolate (R13277, EC 2.3.1.122). Catalysed by diacylglycerol O-acyltransferase / trehalose O-mycolyltransferase / mycolyltransferase Ag85: FDF13_00690.
Trehalose monomycolate <=> mAGP. Trehalose monomycolate + AGP <=> alpha,alpha-Trehalose + mAGP (R13278, EC 2.3.1.-). Catalysed by diacylglycerol O-acyltransferase / trehalose O-mycolyltransferase / mycolyltransferase Ag85: FDF13_00690.
Trehalose monomycolate + D-Glucose <=> Glucose monomycolate. Trehalose monomycolate + D-Glucose <=> alpha,alpha-Trehalose + Glucose monomycolate (R13280, EC 2.3.1.-). Catalysed by diacylglycerol O-acyltransferase / trehalose O-mycolyltransferase / mycolyltransferase Ag85: FDF13_00690.
(2R)-3-Sulfolactate <=> 3-Sulfopyruvate. (2R)-3-Sulfolactate + NAD+ <=> 3-Sulfopyruvate + NADH + H+ (R07136, EC 1.1.1.37). Catalysed by malate dehydrogenase: FDF13_12330.
L-Arginine <=> L-Ornithine + Urea. L-Arginine + H2O <=> L-Ornithine + Urea (R00551, EC 3.5.3.1). Catalysed by arginase: FDF13_04760, FDF13_11005.
Propanoyl-CoA <=> Propenoyl-CoA. Propanoyl-CoA + Oxygen <=> Propenoyl-CoA + Hydrogen peroxide (R12356, EC 1.3.3.6). Catalysed by acyl-CoA oxidase: FDF13_11280.
O-Phospho-L-homoserine <=> L-Threonine. O-Phospho-L-homoserine + H2O <=> L-Threonine + Orthophosphate (R01466, EC 4.2.3.1). Catalysed by threonine synthase: FDF13_09360.
Octaketide bicyclic intermediate <=> (S)-Chiral alcohol. Octaketide bicyclic intermediate + NADPH + H+ <=> (S)-Chiral alcohol + NADP+ (R09306, EC 1.1.1.-). Catalysed by ketoreductase RED1: FDF13_06575.
(S)-Chiral alcohol <=> (S)-Hemiketal (R09307). Catalysed by ketoreductase RED1: FDF13_06575.
(S)-Hemiketal <=> (S)-DNPA. (S)-Hemiketal <=> (S)-DNPA + H2O (R09308, EC 4.2.1.-). Catalysed by ketoreductase RED1: FDF13_06575.
Acetoacetate <=> (R)-3-Hydroxybutanoate. (R)-3-Hydroxybutanoate + NAD+ <=> Acetoacetate + NADH + H+ (R01361, EC 1.1.1.30). Catalysed by 3-hydroxybutyrate dehydrogenase: FDF13_04445.
3-Aminopropanal <=> beta-Alanine. 3-Aminopropanal + NAD+ + H2O <=> beta-Alanine + NADH + H+ (R00904, EC 1.2.1.3). Catalysed by aldehyde dehydrogenase (NAD+): FDF13_05535, FDF13_06180.
L-Glutamate + L-Cysteine <=> gamma-L-Glutamyl-L-cysteine. ATP + L-Glutamate + L-Cysteine <=> ADP + Orthophosphate + gamma-L-Glutamyl-L-cysteine (R00894, EC 6.3.2.2). Catalysed by glutamate---cysteine ligase / carboxylate-amine ligase: FDF13_05295, FDF13_07130.
Decaprenol phosphate + UDP-N-acetyl-D-glucosamine <=> GlcNAc-pyrophosphoryldecaprenol. UDP-N-acetyl-D-glucosamine + Decaprenol phosphate <=> UMP + GlcNAc-pyrophosphoryldecaprenol (R12075, EC 2.7.8.35). Catalysed by UDP-GlcNAc:undecaprenyl-phosphate/decaprenyl-phosphate GlcNAc-1-phosphate transferase: FDF13_09390.
1D-myo-Inositol 3-phosphate <=> myo-Inositol. 1D-myo-Inositol 3-phosphate + H2O <=> myo-Inositol + Orthophosphate (R01187, EC 3.1.3.25). Catalysed by myo-inositol-1(or 4)-monophosphatase: FDF13_02695.
N4-Acetylaminobutanal <=> 4-Acetamidobutanoate. N4-Acetylaminobutanal + NAD+ + H2O <=> 4-Acetamidobutanoate + NADH + H+ (R05050, EC 1.2.1.3). Catalysed by aldehyde dehydrogenase (NAD+): FDF13_05535, FDF13_06180.
UDP-alpha-D-galactose <=> UDP-glucose. UDP-glucose <=> UDP-alpha-D-galactose (R00291, EC 5.1.3.2). Catalysed by UDP-glucose 4-epimerase: galE (FDF13_05335).
2-Oxo-2,3-dihydrofuran-5-acetate <=> 3-Oxoadipate. 2-Oxo-2,3-dihydrofuran-5-acetate + H2O <=> 3-Oxoadipate (R02991, EC 3.1.1.24). Catalysed by 3-oxoadipate enol-lactonase / 4-carboxymuconolactone decarboxylase: FDF13_08985.
1-Acyl-sn-glycerol 3-phosphate <=> Phosphatidate. Phosphatidate + CoA <=> 1-Acyl-sn-glycerol 3-phosphate + Acyl-CoA (R02241, EC 2.3.1.51). Catalysed by 1-acyl-sn-glycerol-3-phosphate acyltransferase: FDF13_03565, FDF13_10910, FDF13_13935.
1,2-Diacyl-sn-glycerol <=> Triacylglycerol. Triacylglycerol + CoA <=> 1,2-Diacyl-sn-glycerol + Acyl-CoA (R02251, EC 2.3.1.20). Catalysed by diacylglycerol O-acyltransferase / trehalose O-mycolyltransferase / mycolyltransferase Ag85: FDF13_00690.
2,5-Dioxopentanoate <=> 2-Oxoglutarate. 2,5-Dioxopentanoate + NADP+ + H2O <=> 2-Oxoglutarate + NADPH + H+ (R00264, EC 1.2.1.3). Catalysed by aldehyde dehydrogenase (NAD+): FDF13_05535, FDF13_06180.
(S)-1-Pyrroline-5-carboxylate <=> L-Proline. L-Proline + NAD+ <=> (S)-1-Pyrroline-5-carboxylate + NADH + H+ (R01248, EC 1.5.1.2). Catalysed by pyrroline-5-carboxylate reductase: proC.
Phosphatidate <=> CDP-diacylglycerol. CTP + Phosphatidate <=> Diphosphate + CDP-diacylglycerol (R01799, EC 2.7.7.41). Catalysed by phosphatidate cytidylyltransferase: FDF13_13660.
Dihydrolipoylprotein <=> Enzyme N6-(dihydrolipoyl)lysine. Dihydrolipoylprotein + Lipoyl-carrier protein E2 <=> Glycine cleavage system H + Enzyme N6-(dihydrolipoyl)lysine (R12432, EC 2.3.1.204). Catalysed by lipoyl-[GcvH]:protein N-lipoyltransferase: FDF13_01185.
L-Arogenate <=> L-Phenylalanine. L-Arogenate <=> L-Phenylalanine + H2O + CO2 (R00691, EC 4.2.1.51). Catalysed by prephenate dehydratase: pheA.
N-Acetyl-D-mannosamine <=> N-Acetylneuraminate. N-Acetylneuraminate + Orthophosphate <=> N-Acetyl-D-mannosamine + Phosphoenolpyruvate + H2O (R01804, EC 2.5.1.56). Catalysed by N-acetylneuraminate synthase: FDF13_06745.
Starch <=> D-Glucose 1-phosphate. Starch + Orthophosphate <=> Amylose + D-Glucose 1-phosphate (R02111, EC 2.4.1.1). Catalysed by 4-alpha-glucanotransferase: malQ (FDF13_09685).
D-Glucose 1-phosphate <=> D-Glucose 6-phosphate (R08639, EC 5.4.2.2). Catalysed by phosphoglucomutase: FDF13_02520.
Hexadecanoic acid <=> Palmitoyl-CoA. ATP + Hexadecanoic acid + CoA <=> AMP + Palmitoyl-CoA + Diphosphate (R01280, EC 6.2.1.3). Catalysed by long-chain-fatty-acid---CoA ligase: FDF13_00600, FDF13_02510, FDF13_12185, FDF13_12900, FDF13_12905, FDF13_12945.
D-Ribose 5-phosphate <=> 5-Phospho-alpha-D-ribose 1-diphosphate. ATP + D-Ribose 5-phosphate <=> AMP + 5-Phospho-alpha-D-ribose 1-diphosphate (R01049, EC 2.7.6.1). Catalysed by ribose-phosphate pyrophosphokinase: FDF13_07750.
D-Ribose 5-phosphate + D-Glyceraldehyde 3-phosphate + L-Glutamine <=> Pyridoxal phosphate. D-Ribose 5-phosphate + D-Glyceraldehyde 3-phosphate + L-Glutamine <=> Pyridoxal phosphate + L-Glutamate + 3 H2O + Orthophosphate (R10089, EC 4.3.3.6). Catalysed by pyridoxal 5'-phosphate synthase pdxS subunit: pdxS (FDF13_08950); pyridoxal 5'-phosphate synthase pdxT subunit: pdxT (FDF13_08945).
2-Oxoadipate <=> Glutaryl-CoA. 2-Oxoadipate + CoA + NAD+ <=> Glutaryl-CoA + CO2 + NADH + H+ (R01933, EC 1.2.1.-). Catalysed by dihydrolipoyl dehydrogenase: lpdA.
Malonyl-[acyl-carrier protein] + Hexadecanoyl-[acp] <=> 3-Oxostearoyl-[acp]. Hexadecanoyl-[acp] + Malonyl-[acyl-carrier protein] <=> 3-Oxostearoyl-[acp] + Acyl-carrier protein + CO2 (R07762, EC 2.3.1.179). Catalysed by 3-oxoacyl-[acyl-carrier-protein] synthase II: FDF13_01755, FDF13_10495.
3-Oxostearoyl-[acp] <=> (3R)-3-Hydroxyoctadecanoyl-[acyl-carrier protein]. 3-Oxostearoyl-[acp] + NADPH + H+ <=> (3R)-3-Hydroxyoctadecanoyl-[acyl-carrier protein] + NADP+ (R07763, EC 1.1.1.100). Catalysed by 3-oxoacyl-[acyl-carrier protein] reductase: FDF13_03635, FDF13_04835, fabG, FDF13_10285, FDF13_11265, FDF13_11385, FDF13_12925, FDF13_13970.
Octanoic acid <=> [Lipoyl-carrier protein E2]-N6-octanoyl-L-lysine. ATP + Octanoic acid + Lipoyl-carrier protein E2 <=> [Lipoyl-carrier protein E2]-N6-octanoyl-L-lysine + AMP + Diphosphate (R12429, EC 6.3.1.20). Catalysed by lipoate---protein ligase: FDF13_14030.
Retinol <=> Retinal. Retinol + NAD+ <=> Retinal + NADH + H+ (R02124, EC 1.1.1.1). Catalysed by alcohol dehydrogenase, propanol-preferring: FDF13_02370, FDF13_04895, adhP (FDF13_06840), FDF13_09600, FDF13_14005.
CoA <=> Acyl-carrier protein. CoA + Apo-[acyl-carrier protein] <=> Adenosine 3',5'-bisphosphate + Acyl-carrier protein (R01625, EC 2.7.8.7, 2.7.8.-). Catalysed by holo-[acyl-carrier protein] synthase: FDF13_07065; 4'-phosphopantetheinyl transferase: FDF13_12830.
Acetoacetyl-CoA <=> Acetoacetate. Succinyl-CoA + Acetoacetate <=> Succinate + Acetoacetyl-CoA (R00410, EC 2.8.3.5). Catalysed by 3-oxoacid CoA-transferase subunit A: FDF13_08030; 3-oxoacid CoA-transferase subunit B: FDF13_08025.
Acetoacetyl-CoA <=> Acetoacetate. ATP + Acetoacetate + CoA <=> AMP + Diphosphate + Acetoacetyl-CoA (R01357, EC 6.2.1.16). Catalysed by acetoacetyl-CoA synthetase: FDF13_01565.
Acetoacetyl-CoA <=> (S)-3-Hydroxybutanoyl-CoA. (S)-3-Hydroxybutanoyl-CoA + NADP+ <=> Acetoacetyl-CoA + NADPH + H+ (R01976, EC 1.1.1.157). Catalysed by 3-hydroxybutyryl-CoA dehydrogenase: FDF13_10945.
3-Oxopropanoate <=> beta-Alanine. beta-Alanine + 2-Oxoglutarate <=> 3-Oxopropanoate + L-Glutamate (R00908, EC 2.6.1.19, 2.6.1.55). Catalysed by 4-aminobutyrate aminotransferase / (S)-3-amino-2-methylpropionate transaminase / 5-aminovalerate transaminase: gabT; taurine---2-oxoglutarate transaminase: FDF13_04140, FDF13_05730.
Propanoyl-CoA <=> 2-Methylacetoacetyl-CoA. Propanoyl-CoA + Acetyl-CoA <=> CoA + 2-Methylacetoacetyl-CoA (R00927, EC 2.3.1.16). Catalysed by acetyl-CoA acyltransferase: FDF13_12910, FDF13_02465, FDF13_06500.
Propanoyl-CoA <=> Enzyme N6-(S-propyldihydrolipoyl)lysine. Propanoyl-CoA + Enzyme N6-(dihydrolipoyl)lysine <=> CoA + Enzyme N6-(S-propyldihydrolipoyl)lysine (R10998, EC 2.3.1.168). Catalysed by 2-oxoisovalerate dehydrogenase E2 component (dihydrolipoyl transacylase): FDF13_04385.
L-Glutamate <=> L-Glutamine. L-Glutamine + H2O <=> L-Glutamate + Ammonia (R00256, EC 3.5.1.2, 6.3.5.5). Catalysed by glutaminase: glsA (FDF13_00640), FDF13_03295; carbamoyl-phosphate synthase large subunit: carB; carbamoyl-phosphate synthase small subunit: carA; phosphoribosylformylglycinamidine synthase subunit PurQ / glutaminase: purQ.
L-Glutamate <=> D-Glutamate (R00260, EC 5.1.1.3). Catalysed by glutamate racemase: FDF13_02835.
2-Oxoglutarate <=> L-Glutamate. 2 L-Glutamate + NADP+ <=> L-Glutamine + 2-Oxoglutarate + NADPH + H+ (R00114, EC 1.4.1.13). Catalysed by glutamate synthase (NADPH) large chain: gltB; glutamate synthase (NADPH) small chain: FDF13_11655.
L-Glutamate <=> (S)-1-Pyrroline-5-carboxylate. (S)-1-Pyrroline-5-carboxylate + NAD+ + 2 H2O <=> L-Glutamate + NADH + H+ (R00707, EC 1.2.1.88). Catalysed by RHH-type transcriptional regulator, proline utilization regulon repressor / proline dehydrogenase / delta 1-pyrroline-5-carboxylate dehydrogenase: FDF13_01575.
2-Oxoglutarate <=> L-Glutamate. L-Glutamate + NAD+ + H2O <=> 2-Oxoglutarate + Ammonia + NADH + H+ (R00243, EC 1.4.1.2). Catalysed by glutamate dehydrogenase: FDF13_08325.
L-erythro-4-Hydroxyglutamate <=> L-1-Pyrroline-3-hydroxy-5-carboxylate. L-1-Pyrroline-3-hydroxy-5-carboxylate + NAD+ + 2 H2O <=> L-erythro-4-Hydroxyglutamate + NADH + H+ (R04444, EC 1.2.1.88). Catalysed by RHH-type transcriptional regulator, proline utilization regulon repressor / proline dehydrogenase / delta 1-pyrroline-5-carboxylate dehydrogenase: FDF13_01575.
L-erythro-4-Hydroxyglutamate <=> L-1-Pyrroline-3-hydroxy-5-carboxylate. L-1-Pyrroline-3-hydroxy-5-carboxylate + NADP+ + 2 H2O <=> L-erythro-4-Hydroxyglutamate + NADPH + H+ (R04445, EC 1.2.1.88). Catalysed by RHH-type transcriptional regulator, proline utilization regulon repressor / proline dehydrogenase / delta 1-pyrroline-5-carboxylate dehydrogenase: FDF13_01575.
L-erythro-4-Hydroxyglutamate <=> L-4-Hydroxyglutamate semialdehyde. L-erythro-4-Hydroxyglutamate + NADH + H+ <=> L-4-Hydroxyglutamate semialdehyde + NAD+ + H2O (R05051, EC 1.2.1.88). Catalysed by RHH-type transcriptional regulator, proline utilization regulon repressor / proline dehydrogenase / delta 1-pyrroline-5-carboxylate dehydrogenase: FDF13_01575.
Glyoxylate <=> Glycolate. Glycolate + Acceptor <=> Glyoxylate + Reduced acceptor (R00476, EC 1.1.99.14). Catalysed by glycolate dehydrogenase FAD-linked subunit: FDF13_01480, FDF13_13430, FDF13_13655.
Pyridoxine <=> Pyridoxine phosphate. ATP + Pyridoxine <=> ADP + Pyridoxine phosphate (R01909, EC 2.7.1.35). Catalysed by pyridoxine kinase: FDF13_11320.
Glycine <=> L-Threonine. L-Threonine <=> Glycine + Acetaldehyde (R00751, EC 4.1.2.48). Catalysed by threonine aldolase: FDF13_12725.
Ammonia <=> Carbamoyl phosphate. ATP + Ammonia + HCO3- <=> ADP + Carbamoyl phosphate + H2O (R00150, EC 2.7.2.2). Catalysed by carbamate kinase: FDF13_14110.
alpha-Aminopropiononitrile <=> Alanine. alpha-Aminopropiononitrile + 2 H2O <=> Alanine + Ammonia (R03542, EC 3.5.5.1). Catalysed by nitrilase: FDF13_13580.
gamma-Amino-gamma-cyanobutanoate <=> Glutamate. gamma-Amino-gamma-cyanobutanoate + 2 H2O <=> Glutamate + Ammonia (R01887, EC 3.5.5.1). Catalysed by nitrilase: FDF13_13580.
Pyruvate <=> (S)-Lactate. (S)-Lactate + 2 Ferricytochrome c <=> Pyruvate + 2 Ferrocytochrome c + 2 H+ (R00196, EC 1.1.2.3). Catalysed by L-lactate dehydrogenase (cytochrome): FDF13_04845.
Acetate <=> Acetyl adenylate. ATP + Acetate <=> Diphosphate + Acetyl adenylate (R00316, EC 6.2.1.1). Catalysed by acetyl-CoA synthetase: acs, FDF13_04010.
Acetyl adenylate <=> Acetyl-CoA. Acetyl adenylate + CoA <=> AMP + Acetyl-CoA (R00236, EC 6.2.1.1). Catalysed by acetyl-CoA synthetase: acs, FDF13_04010.
Acetaldehyde <=> Acetate. Acetaldehyde + NAD+ + H2O <=> Acetate + NADH + H+ (R00710, EC 1.2.1.3). Catalysed by aldehyde dehydrogenase (NAD+): FDF13_05535, FDF13_06180.
Acetaldehyde <=> Acetate. Acetaldehyde + NADP+ + H2O <=> Acetate + NADPH + H+ (R00711, EC 1.2.1.-). Catalysed by aldehyde dehydrogenase: FDF13_06835.
alpha-D-Ribose 1-methylphosphonate 5-triphosphate <=> alpha-D-Ribose 1-methylphosphonate 5-phosphate. alpha-D-Ribose 1-methylphosphonate 5-triphosphate + H2O <=> alpha-D-Ribose 1-methylphosphonate 5-phosphate + Diphosphate (R10186, EC 3.6.1.63). Catalysed by alpha-D-ribose 1-methylphosphonate 5-triphosphate diphosphatase: FDF13_08555.
Acetyl phosphate <=> Acetate. Acetyl phosphate + H2O <=> Acetate + Orthophosphate (R00317, EC 3.6.1.7). Catalysed by acylphosphatase: FDF13_08765.
Pyruvate <=> Acetyl-CoA. Pyruvate + CoA + NAD+ <=> Acetyl-CoA + CO2 + NADH + H+ (R00209, EC 1.2.1.104). Catalysed by pyruvate dehydrogenase E1 component: FDF13_03370, aceE (FDF13_10520); dihydrolipoyl dehydrogenase: lpdA; pyruvate dehydrogenase E2 component (dihydrolipoyllysine-residue acetyltransferase): sucB (FDF13_10810).
Pyruvate <=> L-Cysteine. L-Cysteine + H2O <=> Hydrogen sulfide + Pyruvate + Ammonia (R00782, EC 4.4.1.13). Catalysed by cysteine-S-conjugate beta-lyase: FDF13_00315, FDF13_12855.
